Carbon fixation in photosynthetic organisms in Limosilactobacillus fermentum
Subsystem of Lactobacillus fermentum 28-3-CHN (Tjmoutinho/Lactobacillus), a genome-scale metabolic model of Limosilactobacillus fermentum. It holds 3 reactions and 4 genes.
The model file names no subsystems; reactions are grouped by the subsystem or pathway that their identifiers have in BiGG, VMH, KEGG or MetaCyc, so a group may be only a fragment of its pathway.

1. Sedoheptulose 1,7-bisphosphate 1-phosphohydrolase (rxn01345_c), EC 3.1.3.11, 3.1.3.37
   H2O + Sedoheptulose 1,7-bisphosphate → Phosphate + Sedoheptulose7-phosphate  (cytosol)
   Genes: 575599_._3_._peg_._43

2. D-fructose-6-phosphate D-erythrose-4-phosphate-lyase (adding phosphate; acetyl-phosphate-forming) (rxn00548_c), EC 4.1.2.22
   Phosphate + D-fructose-6-phosphate → H2O + Acetylphosphate + D-Erythrose4-phosphate  (cytosol)
   Genes: 575599_._3_._peg_._579

3. D-Fructose 6-phosphate:D-glyceraldehyde-3-phosphate glycolaldehyde transferase (rxn00785_c), EC 2.2.1.1
   D-fructose-6-phosphate + Glyceraldehyde3-phosphate ⇌ D-Xylulose5-phosphate + D-Erythrose4-phosphate  (cytosol)
   Genes: 575599_._3_._peg_._552 or 575599_._3_._peg_._555

Genes: 575599_._3_._peg_._43, 575599_._3_._peg_._579, 575599_._3_._peg_._552, 575599_._3_._peg_._555